One subsystem of P3_G12 (Mvgnu/glyclact), a genome-scale metabolic model of an organism or community that the file does not name: 3 reactions and 3 genes.
The model file names no subsystems; reactions are grouped by the subsystem or pathway that their identifiers have in BiGG, VMH, KEGG or MetaCyc, so a group may be only a fragment of its pathway.

reaction | equation | compartment | EC | gene rule | PMID
Thiazole synthesis from xylulose | L-Cysteine + 1-deoxy-D-xylulose + Oxidized ferredoxin + L-Tyrosine => 4-Hydroxy-benzyl alcohol + 4-Methyl-5-(2-hydroxyethyl)-thiazole + CO2 + Reduced ferredoxin + H2O + 2 H+ + Ammonium + Pyruvate | cytosol | - | LHLLFIHP_02689 | -
Thiamine diphosphokinase | ATP + Thiamin => AMP + H+ + Thiamine diphosphate | cytosol | 2.7.6.2 | LHLLFIHP_01814 | -
Thiaminase | H2O + Thiamin => 4-Amino-5-hydroxymethyl-2-methylpyrimidine + 4-Methyl-5-(2-hydroxyethyl)-thiazole + H+ | cytosol | 3.5.99.2 | LHLLFIHP_00760 | -

Subsystem: Thiamine metabolism